Cardiolipin Biosynthesis CL(20:2(11Z,14Z)/14:0/22:5(7Z,10Z,13Z,16Z,19Z)/16:0) (SMP0661116)

Organism: Rattus norvegicus
Category: Metabolite Pathway / Metabolic
Propagated by homology from SMP0220583

Summary:
Cardiolipin (CL) is an important component of the inner mitochondrial membrane where it constitutes about 20% of the total lipid composition. It is essential for the optimal function of numerous enzymes that are involved in mitochondrial energy metabolism (Wikipedia). Cardiolipin biosynthesis occurs mainly in the mitochondria, but there also exists an alternative synthesis route for CDP-diacylglycerol that takes place in the endoplasmic reticulum. This second route may supplement this pathway. All membrane-localized enzymes are coloured dark green in the image. First, dihydroxyacetone phosphate (or glycerone phosphate) from glycolysis is used by the cytosolic enzyme glycerol-3-phosphate dehydrogenase [NAD(+)] to synthesize sn-glycerol 3-phosphate. Second, the mitochondrial outer membrane enzyme glycerol-3-phosphate acyltransferase esterifies an acyl-group to the sn-1 position of sn-glycerol 3-phosphate to form 1-acyl-sn-glycerol 3-phosphate (lysophosphatidic acid or LPA). Third, the enzyme 1-acyl-sn-glycerol-3-phosphate acyltransferase converts LPA into phosphatidic acid (PA or 1,2-diacyl-sn-glycerol 3-phosphate) by esterifying an acyl-group to the sn-2 position of the glycerol backbone. PA is then transferred to the inner mitochondrial membrane to continue cardiolipin synthesis. Fourth, magnesium-dependent phosphatidate cytidylyltransferase catalyzes the conversion of PA into CDP-diacylglycerol. Fifth, CDP-diacylglycerol--glycerol-3-phosphate 3-phosphatidyltransferase synthesizes phosphatidylglycerophosphate (PGP). Sixth, phosphatidylglycerophosphatase and protein-tyrosine phosphatase dephosphorylates PGP to form phosphatidylglycerol (PG). Last, cardiolipin synthase catalyzes the synthesis of cardiolipin by transferring a phosphatidyl group from a second CDP-diacylglycerol to PG. It requires a divalent metal cation cofactor.

References:
PMID 15057822, PMID 22673903, PMID 15489334, PMID 15632090